KBase model GCF_000317935.1, a genome-scale metabolic model of Bordetella parapertussis Bpp5: subsystems with one or two reactions
The model file names no subsystems; reactions are grouped by the subsystem or pathway that their identifiers have in BiGG, VMH, KEGG or MetaCyc, so a group may be only a fragment of its pathway.

Biosynthesis of siderophore group nonribosomal peptides
- H2O + Isochorismate → Pyruvate + 2,3-Dihydroxy-2,3-dihydrobenzoate in the cytosol. Isochorismate pyruvate-hydrolase (EC 3.3.2.1), encoded by BN117_1082.

Starch and sucrose metabolism
- H2O + Maltose → 2 D-Glucose in the cytosol. maltose glucohydrolase (EC 3.2.1.20), encoded by BN117_0958.
- Maltose ⇌ TRHL in the cytosol. Maltose alpha-D-glucosylmutase (EC 5.4.99.16), encoded by BN117_2609.

Cysteine Metabolism
- H2O + ATP + GTP + Sulfate ⇌ Phosphate + PPi + GDP + H+ + APS in the cytosol. Sulfate adenyltransferase, encoded by BN117_1677 and BN117_1678.

glycerol-3-phosphate to cytochrome bo oxidase electron transfer
- Glycerol-3-phosphate + Ubiquinone-8 → Glycerone-phosphate + Ubiquinol-8 in the cytosol. sn-glycerol 3-phosphate:ubiquinone-8 oxidoreductase (EC 1.1.5.3, 1.1.99.5), encoded by BN117_2795.
- Glycerol-3-phosphate + 2-Demethylmenaquinone 8 → Glycerone-phosphate + 2-Demethylmenaquinol 8 in the cytosol. anaerobic glycerol-3-phosphate dehydrogenase (EC 1.1.5.3, 1.1.99.5), encoded by BN117_2795.

superpathway of (Kdo)2-lipid A biosynthesis
- D-Arabinose5-phosphate ⇌ D-Ribulose5-phosphate in the cytosol. D-arabinose-5-phosphate aldose-ketose-isomerase (EC 5.3.1.13), encoded by BN117_4102.

(aminomethyl)phosphonate degradation
- H2O + PPi → 2 Phosphate + H+ in the cytosol. diphosphate phosphohydrolase (EC 3.6.1.1), encoded by BN117_1968.

Lipid A-core biosynthesis (E. coli K-12)
- 3 H+ + kdo2-lipid a + ADP-L-glycero-D-manno-heptose ⇌ ADP + heptosyl-kdo2-lipidA in the cytosol. heptosyltransferase I (LPS core synthesis) (EC 2.4.-.-), encoded by BN117_0154.
- ADP-L-glycero-D-manno-heptose + heptosyl-kdo2-lipidA ⇌ ADP + heptosyl-heptosyl-kdo2-lipidA in the cytosol. heptosyltransferase II (LPS core synthesis) (EC 2.-.-.-), encoded by BN117_1735.

Polycyclic aromatic hydrocarbon degradation
- NADH + O2 + 2 H+ + 1-Hydroxy-2-naphthoate → H2O + NAD + CO2 + 1,2-Naphthalenediol in the cytosol. 1-hydroxy-2-naphthoate,NADH:oxygen oxidoreductase (2-hydroxylating, decarboxylating) (EC 1.14.13.1, 1.14.13.135), encoded by BN117_2554.

Transport, Vacuolar
- H2O [cytosol] → H2O [extracellular space]. H2Ot5, no gene assigned.
- L-Lysine [cytosol] + H+ [extracellular space] ⇌ L-Lysine [extracellular space] + H+ [cytosol]. L-lysine transport out via proton antiport reversible, encoded by BN117_3872 and BN117_0230.

Inositol phosphate metabolism
- H2O + Inositol 1-phosphate → Phosphate + L-Inositol in the cytosol. 1D-myo-Inositol 1-phosphate phosphohydrolase (EC 3.1.3.25), encoded by BN117_1432 and BN117_0956.
- H2O + Inositol 4-phosphate → Phosphate + L-Inositol in the cytosol. 1D-myo-Inositol 4-phosphate phosphohydrolase (EC 3.1.3.25), encoded by BN117_1432 and BN117_0956.

Purine and Pyrimidine Biosynthesis
- S-Dihydroorotate + Menaquinone 8 → Orotate + Menaquinol 8 in the cytosol. dihydroorotic acid (menaquinone-8) (EC 1.3.3.1), encoded by BN117_1125.

Cyanoamino acid metabolism
- L-Glutamate + L-3-Cyanoalanine ⇌ H2O + gamma-Glutamyl-beta-cyanoalanine in the cytosol. (5-Glutamyl)-peptide:amino-acid 5-glutamyltransferase (EC 2.3.2.2), encoded by BN117_3850 and BN117_2374 and BN117_1050 and BN117_1136 and BN117_3811 and BN117_1360.

Butirosin and neomycin biosynthesis
- NADH + FMN + 2 H+ → NAD + FMNH2 in the cytosol. FMNH2:NAD+ oxidoreductase (EC 1.5.1.-, 1.5.1.29, 1.5.1.39), encoded by BN117_0602.

Teichoic acid biosynthesis
- Isopentenyldiphosphate + all-trans-Hexaprenyl diphosphate → PPi + H+ + all-trans-Heptaprenyl diphosphate in the cytosol. trans-hexaprenyltranstransferase (EC 2.5.1.-, 2.5.1.30), encoded by BN117_0310.

superpathway of phospholipid biosynthesis I (bacteria)
- Glycerol-3-phosphate + strcoa → CoA + 1-octadecanoyl-sn-glycerol 3-phosphate in the cytosol. acyl-CoA:sn-glycerol-3-phosphate 1-O-acyltransferase (EC 2.3.1.15), encoded by BN117_3272 and BN117_2756.

Carbon fixation in photosynthetic organisms
- Sedoheptulose 1,7-bisphosphate ⇌ Glycerone-phosphate + D-Erythrose4-phosphate in the cytosol. Sedoheptulose 1,7-bisphosphate D-glyceraldehyde-3-phosphate-lyase (EC 4.1.2.-, 4.1.2.13), encoded by BN117_3460.
- D-fructose-6-phosphate + Glyceraldehyde3-phosphate ⇌ D-Xylulose5-phosphate + D-Erythrose4-phosphate in the cytosol. D-Fructose 6-phosphate:D-glyceraldehyde-3-phosphate glycolaldehyde transferase (EC 2.2.1.1), encoded by BN117_3488.

Peptidoglycan Metabolism
- ATP + NH3 + Undecaprenyl-diphospho-N-acetylmuramoyl-(N-acetylglucosamine)-L-alanyl-D-glutamyl-L-lysyl-D-alanyl-D-alanine → ADP + Phosphate + H+ + Undecaprenyl-diphospho-N-acetylmuramoyl-(N-acetylglucosamine)-L-alanyl-D-glutaminyl-L-lysyl-D-alanyl-D-alanine in the cytosol. Undecaprenyl-diphospho-N-acetylmuramoyl-(N-acetylglucosamine)- (EC 6.3.1.2), encoded by BN117_2689.

Pentose and glucuronate interconversions
- UTP + Glucose-1-phosphate ⇌ PPi + UDP-glucose in the cytosol. UTP:alpha-D-glucose-1-phosphate uridylyltransferase (EC 2.7.7.9), encoded by BN117_1109 and BN117_1295.
- H2O + NADP + 2,5-Dioxopentanoate → NADPH + 2-Oxoglutarate + 2 H+ in the cytosol. 2,5-dioxopentanoate:NADP+ 5-oxidoreductase (EC 1.2.1.26, 1.2.1.3), encoded by BN117_1238.

superoxide radicals degradation
- 2 H+ + 2 O2- → O2 + H2O2 in the cytosol. Superoxide:superoxide oxidoreductase (EC 1.15.1.1), encoded by BN117_0798 or BN117_1892 or BN117_1593.

superpathway of chorismate metabolism
- H2O + GTP → Formate + H+ + 7,8-Dihydroneopterin 3'-triphosphate in the cytosol. GTP 7,8-8,9-dihydrolase (EC 3.5.4.16), encoded by BN117_1790.
- 1-4-Dihydroxy-2-naphthoate + Farnesylfarnesylgeraniol → CO2 + PPi + 2-Demethylmenaquinol 8 in the cytosol. 1,4-dihydroxy-2-naphthoate octaprenyltransferase (EC 2.5.1.74), no gene assigned.

choline-O-sulfate degradation
- H2O + Choline sulfate → Sulfate + H+ + Choline in the cytosol. Choline sulfate sulfohydrolase (EC 3.1.6.6), encoded by BN117_3921 and BN117_0468.

Galactose metabolism
- UDP-glucose ⇌ UDP-galactose in the cytosol. UDPglucose 4-epimerase (EC 5.1.3.2), encoded by BN117_0120 and BN117_1141 and BN117_2658 and BN117_0823.

Citric Acid Cycle
- Fumarate + Menaquinol 8 ⇌ Succinate + Menaquinone 8 in the cytosol. fumarate reductase (EC 1.3.99.1), encoded by BN117_3192 or (BN117_3193 and BN117_3521 and BN117_3194 and BN117_2799) or (BN117_3191 and BN117_3192).
- Fumarate + 2-Demethylmenaquinol 8 ⇌ Succinate + 2-Demethylmenaquinone 8 in the cytosol. fumarate reductase (EC 1.3.99.1), encoded by BN117_3192 or (BN117_3193 and BN117_3521 and BN117_3194 and BN117_2799) or (BN117_3191 and BN117_3192).

Dioxin degradation
- NADH + O2 + 2 H+ + SALC → H2O + NAD + CO2 + Catechol in the cytosol. salicylate,NADH:oxygen oxidoreductase (1-hydroxylating, decarboxylating) (EC 1.14.13.1), encoded by BN117_2554.

Oxidoreduction of electron transfer metabolites
- NADH [cytosol] + 4.5 H+ [cytosol] + Ubiquinone-8 [cytosol] ⇌ NAD [cytosol] + 3.5 H+ [extracellular space] + Ubiquinol-8 [cytosol]. NADH dehydrogenase (ubiquinone-8 & 3.5 protons) (EC 1.6.5.3), encoded by BN117_3345 and BN117_3344 and BN117_3347 and BN117_3348 and BN117_3349 and BN117_3342 and BN117_3341 and BN117_3351 and BN117_3350 and BN117_3353 and BN117_3354 and BN117_3343 and BN117_3346 and BN117_3352.

rubber biosynthesis
- Isopentenyldiphosphate + Farnesyldiphosphate → PPi + H+ + trans,trans,cis-Geranylgeranyl diphosphate in the cytosol. Farnesyl diphosphate:Isopentenyl diphosphate farnesyl cistransferase (EC 2.5.1.-), encoded by BN117_2442.

Alanine and Aspartate Metabolism
- H2O + FAD + H+ + D-Alanine ⇌ NH3 + Pyruvate + FADH2 in the cytosol. D-Amino acid dehydrogenase (EC 1.4.99.1), encoded by BN117_2553 and BN117_2962 and BN117_0946 and BN117_2784 and BN117_3852.

Fructose and mannose metabolism
- D-fructose-1-phosphate ⇌ Glycerone-phosphate + D-Glyceraldehyde in the cytosol. D-Fructose 1-phosphate D-glyceraldehyde-3-phosphate-lyase (EC 4.1.2.13), encoded by BN117_3460.
- D-mannose-6-phosphate ⇌ D-Mannose1-phosphate in the cytosol. D-Mannose 6-phosphate 1,6-phosphomutase (EC 5.4.2.8), encoded by BN117_1503 and BN117_0831.

D-Glutamine and D-glutamate metabolism
- ATP + L-Alanine + UDP-MurNAc → ADP + Phosphate + H+ + UDP-N-acetylmuramoyl-L-alanine in the cytosol. UDP-N-acetylmuramate:L-alanine ligase (ADP-forming) (EC 6.3.2.8), encoded by BN117_0933.
- ATP + D-Glutamate + UDP-N-acetylmuramoyl-L-alanine → ADP + Phosphate + H+ + UDP-N-acetylmuramoyl-L-alanyl-D-glutamate in the cytosol. UDP-N-acetylmuramoyl-L-alanine:D-glutamate ligase(ADP-forming) (EC 6.3.2.9), encoded by BN117_0930.

ATP biosynthesis
- ADP [cytosol] + Phosphate [cytosol] + 4 H+ [extracellular space] ⇌ H2O [cytosol] + ATP [cytosol] + 3 H+ [cytosol]. F(1)-ATPase (EC 3.6.3.14, 7.1.2.2), encoded by BN117_4205 and BN117_4208 and BN117_4207 and BN117_4206 and BN117_4212 and BN117_4204.

adenosylcobalamin biosynthesis II (aerobic)
- S-Adenosyl-L-methionine + UroporphyrinogenIII ⇌ S-Adenosyl-homocysteine + H+ + Precorrin 1 in the cytosol. S-adenosyl-L-methionine:uroporphyrinogen-III C-methyltransferase (EC 2.1.1.107), encoded by BN117_3501.
- S-Adenosyl-L-methionine + Precorrin 1 ⇌ S-Adenosyl-homocysteine + Precorrin 2 in the cytosol. S-adenosyl-L-methionine:precorrin-1 C-methyltransferase (EC 2.1.1.107), encoded by BN117_3501.

Butanoate metabolism
- NAD + D-Malate → NADH + CO2 + Pyruvate in the cytosol. (R)-Malate:NAD+ oxidoreductase (decarboxylating) (EC 1.1.1.83), encoded by BN117_1763 and BN117_4140.
- ATP + CoA + Acetoacetate → PPi + AMP + H+ + Acetoacetyl-CoA in the cytosol. Acetoacetate:CoA ligase (AMP-forming) (EC 6.2.1.16), encoded by BN117_1063 and BN117_1591 and BN117_0337 and BN117_3113 and BN117_3856 and BN117_2168 and BN117_3705 and BN117_4301 and BN117_3786 and BN117_1492 and BN117_0955 and BN117_0228.

catechol degradation to beta-ketoadipate
- Muconolactone ⇌ 3-oxoadipate-enol-lactone in the cytosol. 5-oxo-2,5-dihydrofuran-2-acetate delta3-delat2-isomerase (EC 5.3.3.4), encoded by BN117_0407.

superpathway of methylglyoxal degradation
- D-Lactate + Ubiquinone-8 → Pyruvate + Ubiquinol-8 in the cytosol. D-lactate dehydrogenase (EC 1.1.-.-, 1.1.2.4, 1.1.5.-), encoded by BN117_4333.

aerobic respiration I (cytochrome c)
- NADH + H+ + Ubiquinone-8 → NAD + Ubiquinol-8 in the cytosol. dihydronicotinamide adenine dinucleotide-coenzyme Q reductase (EC 1.6.5.2, 1.6.5.3, 1.6.5.9), encoded by BN117_0903.
- Succinate + Ubiquinone-8 ⇌ Fumarate + Ubiquinol-8 in the cytosol. fumarate reductase complex (i.e. FRD, involved in anaerobic respiration, repressed in aerobic respiration) (EC 1.3.5.1, 1.3.99.1), encoded by BN117_3192 or (BN117_3193 and BN117_3521 and BN117_3194 and BN117_2799) or (BN117_3191 and BN117_3192).

Ascorbate and aldarate metabolism
- 5-Dehydro-4-deoxy-D-glucarate ⇌ Pyruvate + Tartronate semialdehyde in the cytosol. 5-Dehydro-4-deoxy-D-glucarate tartronate-semialdehyde-lyase (EC 4.1.2.20), encoded by BN117_1880 and BN117_1289.
- Pyruvate + Tartronate semialdehyde ⇌ 2-Dehydro-3-deoxy-D-glucarate in the cytosol. rxn02346 (EC 4.1.2.20), encoded by BN117_1880 and BN117_1289.

ophiobolin F biosynthesis
- Isopentenyldiphosphate + Geranylgeranyl diphosphate → PPi + H+ + pendp in the cytosol. geranylgeranyl-diphosphate:isopentenyl-diphosphate transtransferase (EC 2.5.1.81), encoded by BN117_0310.

enterobacterial common antigen biosynthesis
- UDP-N-acetylglucosamine + Undecaprenylphosphate ⇌ UMP + Undecaprenyl diphospho N-acetyl-glucosamine in the cytosol. UDP-N-acetyl-D-glucosamine:undecaprenyl-phosphate N-acetyl-D-glucosamine phosphotransferase (EC 2.7.8.33), encoded by BN117_0821.

Quinone Biosynthesis
- Isopentenyldiphosphate + pendp → PPi + H+ + all-trans-Hexaprenyl diphosphate in the cytosol. PPTT (EC 2.5.1.-, 2.5.1.33), encoded by BN117_0310.

long-chain fatty acid activation
- ATP + CoA + ocdca → PPi + AMP + H+ + strcoa in the cytosol. acyl-coenzyme A ligase (EC 6.2.1.3), encoded by BN117_1063 and BN117_1591 and BN117_3856 and BN117_3113 and BN117_2168 and BN117_0337 and BN117_0228 and BN117_3705 and BN117_4301 and BN117_3786 and BN117_1492 and BN117_0955.
- ATP + CoA + Myristic acid → PPi + AMP + H+ + Myristoyl-CoA in the cytosol. acyl-coenzyme A ligase (EC 6.2.1.3), encoded by BN117_1063 and BN117_1591 and BN117_0337 and BN117_3113 and BN117_2168 and BN117_3856 and BN117_3705 and BN117_4301 and BN117_3786 and BN117_1492 and BN117_0955 and BN117_0228.

L-valine degradation I
- FADH2 + Methacrylyl-CoA → FAD + H+ + Isobutyryl-CoA in the cytosol. isobutyryl-CoA dehydrogenase (EC 1.3.8.-), encoded by BN117_2463 or (BN117_4302 and BN117_2866 and BN117_3677).

Valine, leucine, and isoleucine metabolism
- NAD + 3-Hydroxyisobutyrate ⇌ NADH + H+ + 3-Oxo-2-methylpropanoate in the cytosol. 3-Hydroxy-2-methylpropanoate:NAD+ oxidoreductase (EC 1.1.1.31), encoded by (BN117_2465 and BN117_3815 and BN117_0359) or (BN117_4351 and BN117_4183 and BN117_1884 and BN117_1495).

Carbon fixation pathways in prokaryotes
- Fumarate + FADH2 → FAD + Succinate + H+ in the cytosol. Succinate:(acceptor) oxidoreductase (EC 1.3.99.1), encoded by BN117_3194 or BN117_3193 or (BN117_3191 and BN117_3192) or (BN117_3521 and BN117_2799).

superpathway of cytosolic glycolysis (plants), pyruvate dehydrogenase and TCA cycle
- NAD + CoA + 2-Oxoglutarate ⇌ NADH + CO2 + Succinyl-CoA in the cytosol. 2-Oxoglutarate dehydrogenase complex (EC 1.2.1.M9, 1.2.4.2, 1.8.1.4), encoded by BN117_3181 or BN117_3179 or BN117_3180.

Channel-type facilitator
- H+ [extracellular space] + K+ [cytosol] ⇌ H+ [cytosol] + K+ [extracellular space]. potassium transport out via proton antiport (EC 2.A.37.-.-), encoded by BN117_0262 or BN117_0261.

Carbohydrates and related molecules
- H+ + Tartrate → CO2 + Glycerate in the cytosol. (R,R)-tartrate carboxy-lyase (D-glycerate-forming) (EC 4.1.1.73), encoded by BN117_1763 and BN117_4140.

Nucleotide Metabolism
- AMP + Triphosphate ⇌ ADP + PPi in the cytosol. adenylate kinase (Inorganic triphosphate), encoded by BN117_1885.

arsenic detoxification (mammals)
- Arsenite [cytosol] ⇌ Arsenite [extracellular space]. arsenite transporter via uniport, encoded by BN117_3682.

superpathway of histidine, purine, and pyrimidine biosynthesis
- S-Dihydroorotate + Ubiquinone-8 → Orotate + Ubiquinol-8 in the cytosol. (S)-dihydroorotate:quinone oxidoreductase (EC 1.3.3.1, 1.3.5.2), encoded by BN117_1125.

Transport, Outer Membrane Porin
- K+ [extracellular space] ⇌ K+ [cytosol]. Potassium uptake (EC 1.A.1.-.-), encoded by BN117_1562.

Respiration
- NADP + H+ + Reducedferredoxin ⇌ NADPH + Oxidizedferredoxin in the cytosol. Ferredoxin:NADP+ oxidoreductase (EC 1.18.1.2), encoded by BN117_2680 and BN117_3295.

superpathway of purine nucleotides de novo biosynthesis II
- ATP + Formate + GAR → ADP + Phosphate + H+ + N-Formyl-GAR in the cytosol. glycinamide ribonucleotide transformylase (EC 2.1.2.-), encoded by BN117_4101.

beta-alanine biosynthesis II
- ATP + CoA + Propionate ⇌ PPi + AMP + H+ + Propionyl-CoA in the cytosol. Propanoate:CoA ligase (AMP-forming) (EC 6.2.1.1, 6.2.1.17), encoded by BN117_3241.

Fatty acid activation
- ATP + CoA + octadecenoate → PPi + AMP + Octadecenoyl-CoA in the cytosol. fatty-acid--CoA ligase (octadecenoate), encoded by BN117_1063 and BN117_1591 and BN117_3856 and BN117_3113 and BN117_2168 and BN117_0228 and BN117_0337 and BN117_3705 and BN117_4301 and BN117_3786 and BN117_1492 and BN117_0955.

L-lysine biosynthesis I
- Pyruvate + L-Aspartate4-semialdehyde → 2 H2O + H+ + Dihydrodipicolinate in the cytosol. L-Aspartate-4-semialdehyde hydro-lyase (adding pyruvate and cyclizing) (EC 4.2.1.52), no gene assigned.

Fatty acid synthesis
- 15 NADPH + Acetyl-CoA + 22 H+ + 8 Malonyl-CoA → 7 H2O + 15 NADP + 9 CoA + 8 CO2 + octadecenoate in the cytosol. b-ketoacyl synthetase (n-C18:1), no gene assigned.

Threonine and Lysine Metabolism
- NADPH + NH3 + 2 H+ + tetrahydrodipicolinate → NADP + meso-2,6-Diaminopimelate in the cytosol. diaminopimelate dehydrogenase, no gene assigned.

Lipids
- 12 NADPH + Acetyl-CoA + 17 H+ + 6 Malonyl-CoA → 5 H2O + 12 NADP + 7 CoA + 6 CO2 + Myristic acid in the cytosol. b-ketoacyl synthetase (n-C14:0), no gene assigned.